939_or_mb1_mdr_rdr_dp_mb2_lib_bz_fix (JorgeAEP/JorgeEspejel_MasterThesis): Aromatic Compounds Degradation, B Ketoadipate pathway
Organism: an organism or community that the file does not name
18 reactions and 14 genes.
The model file names no subsystems; reactions are grouped by the subsystem or pathway that their identifiers have in BiGG, VMH, KEGG or MetaCyc, so a group may be only a fragment of its pathway.

- Trans 4 Hydroxycinnamate + ATP + CoA -> AMP + P coumaroyl CoA C30H38N7O18P3S1 + Diphosphate in the cytosol. 4-Coumarate:Coa Ligase (AMP-Forming) (EC 6.2.1.12), encoded by GFFONJ_02386. Rhea 19641, 19642; KEGG R01616; MetaNetX MNXR94998.
- P coumaroyl CoA C30H38N7O18P3S1 + H2O -> 4-Hydroxybenzaldehyde + Acetyl-CoA in the cytosol. Enoyl CoA hydratasealdolase, no gene assigned. MetaNetX MNXR96826.
- 4-Hydroxybenzoate + H+ + NADPH + O2 -> 3,4-Dihydroxybenzoate + H2O + NADP+ in the cytosol. 4 hydroxybenzoate NADPHoxygen oxidoreductase  3 hydroxylating (EC 1.14.13.2, 1.14.13.33), encoded by GFFONJ_00612. Rhea 19477, 19478; KEGG R01298; MetaNetX MNXR95009.
- 3,4-Dihydroxybenzoate + O2 -> Cis,cis-Butadiene-1,2,4-tricarboxylate + 2 H+ in the cytosol. Protocatechuate 3 4 dioxygenase (EC 1.13.11.3), encoded by GFFONJ_00626 and GFFONJ_00627. Rhea 10084, 10085; KEGG R01631; MetaNetX MNXR102399.
- H+ + Cis,cis-Butadiene-1,2,4-tricarboxylate -> 4-Carboxymuconolactone in the cytosol. 3 carboxy cis cis muconate cycloisomerase (EC 5.5.1.2), encoded by GFFONJ_00628. Rhea 23656, 23657; KEGG R03307; MetaNetX MNXR101765.
- H+ + 4-Carboxymuconolactone -> CO2 + 5-Oxo-4,5-dihydrofuran-2-acetate in the cytosol. 4-CARBOXYMUCONOLACTONE-DECARBOXYLASE-RXN (EC 4.1.1.44), encoded by GFFONJ_00625. KEGG R03470; MetaNetX MNXR94999.
- 5-Oxo-4,5-dihydrofuran-2-acetate + H2O -> 3-Oxoadipate + H+ in the cytosol. 3-oxoadipate enol-lactone hydrolase (EC 3.1.1.24), encoded by GFFONJ_00624. Rhea 10184, 10185; KEGG R02991; MetaNetX MNXR102247.
- 3-Oxoadipate + Succinyl-CoA -> 3-Oxoadipyl-CoA + Succinate in the cytosol. 3-oxoadipate CoA-transferase (EC 2.8.3.6), encoded by GFFONJ_00629 and GFFONJ_00630. Rhea 12048, 12049; KEGG R02990; MetaNetX MNXR94940.
- Benzoate + H+ + NADH + O2 -> Cis-1,2-Dihydroxycyclohexa-3,5-diene-1-carboxylate + NAD+ in the cytosol. Benzoate 1,2-dioxygenase (EC 1.14.12.10), encoded by GFFONJ_01068. Rhea 12633, 12634; KEGG R05621; MetaNetX MNXR96359.
- Cis-1,2-Dihydroxycyclohexa-3,5-diene-1-carboxylate + NAD+ -> Catechol + CO2 + NADH in the cytosol. 1,2-dihydrodihydroxybenzoate dehydrogenase (EC 1.3.1.25), no gene assigned. Rhea 11560, 11561; KEGG R00813; MetaNetX MNXR96366.
- 3,4-Dihydroxy-trans-cinnamate + ATP + CoA -> AMP + Caffeoyl-CoA + Diphosphate in the cytosol. Feruloyl coenzyme A synthetase  AMP forming (EC 6.2.1.12), encoded by GFFONJ_02386. Rhea 36299, 36300; KEGG R01943; MetaNetX MNXR96446.
- Caffeoyl-CoA + H2O -> 3,4-dihydroxybenzaldehyde + Acetyl-CoA in the cytosol. Enoyl CoA hydratasealdolase, no gene assigned. Rhea 36307, 36308; MetaNetX MNXR96441.
- 3,4-dihydroxybenzaldehyde + H2O + NAD+ -> 3,4-Dihydroxybenzoate + 2 H+ + NADH in the cytosol. Vanillin NAD oxidoreductase  34dhbald, encoded by GFFONJ_00614. Rhea 36311, 36312; MetaNetX MNXR105210.
- 3-Dehydroshikimate -> 3,4-Dihydroxybenzoate + H2O in the cytosol. Dehydroshikimate dehydratase (EC 4.2.1.118), encoded by GFFONJ_02360. Rhea 24848, 24849; KEGG R01627; MetaNetX MNXR97453.
- ATP + CoA + Ferulate -> AMP + Feruloyl-CoA + Diphosphate in the cytosol. Feruloyl coenzyme A synthetase  AMP forming (EC 6.2.1.12, 6.2.1.34), encoded by GFFONJ_02386. Rhea 36251, 36252; KEGG R02194; MetaNetX MNXR99582.
- Feruloyl-CoA + H2O -> Acetyl-CoA + Vanillin in the cytosol. Enoyl coa hydratasealdolase (EC 4.1.2.41), no gene assigned. MetaNetX MNXR99474.
- H2O + NAD+ + Vanillin -> 2 H+ + NADH + Vanillate in the cytosol. VanillinNAD oxidoreductase (EC 1.2.1.67), encoded by GFFONJ_00614. Rhea 13309, 13310; KEGG R05699; MetaNetX MNXR105208.
- H+ + NADH + O2 + Vanillate -> 3,4-Dihydroxybenzoate + Formaldehyde + H2O + NAD+ in the cytosol. Vanillateoxygen oxidoreductase  demethylating (EC 1.14.13.82), encoded by GFFONJ_01917 and GFFONJ_02600. Rhea 13021, 13022; KEGG R05274; MetaNetX MNXR105212.

Genes: GFFONJ_00629, GFFONJ_00630, GFFONJ_02386, GFFONJ_00625, GFFONJ_00612, GFFONJ_01068, GFFONJ_02360, GFFONJ_00628, GFFONJ_00624, GFFONJ_00626, GFFONJ_00627, GFFONJ_00614, GFFONJ_01917, GFFONJ_02600